Cardiolipin Biosynthesis CL(15:0/15:0/a-15:0/a-21:0) (SMP0204503)

Organism: Homo sapiens
Category: Metabolite Pathway / Metabolic

Summary:
Cardiolipin (CL) is an important component of the inner mitochondrial membrane where it constitutes about 20% of the total lipid composition. It is essential for the optimal function of numerous enzymes that are involved in mitochondrial energy metabolism (Wikipedia). Cardiolipin biosynthesis occurs mainly in the mitochondria, but there also exists an alternative synthesis route for CDP-diacylglycerol that takes place in the endoplasmic reticulum. This second route may supplement this pathway. All membrane-localized enzymes are coloured dark green in the image. First, dihydroxyacetone phosphate (or glycerone phosphate) from glycolysis is used by the cytosolic enzyme glycerol-3-phosphate dehydrogenase [NAD(+)] to synthesize sn-glycerol 3-phosphate. Second, the mitochondrial outer membrane enzyme glycerol-3-phosphate acyltransferase esterifies an acyl-group to the sn-1 position of sn-glycerol 3-phosphate to form 1-acyl-sn-glycerol 3-phosphate (lysophosphatidic acid or LPA). Third, the enzyme 1-acyl-sn-glycerol-3-phosphate acyltransferase converts LPA into phosphatidic acid (PA or 1,2-diacyl-sn-glycerol 3-phosphate) by esterifying an acyl-group to the sn-2 position of the glycerol backbone. PA is then transferred to the inner mitochondrial membrane to continue cardiolipin synthesis. Fourth, magnesium-dependent phosphatidate cytidylyltransferase catalyzes the conversion of PA into CDP-diacylglycerol. Fifth, CDP-diacylglycerol--glycerol-3-phosphate 3-phosphatidyltransferase synthesizes phosphatidylglycerophosphate (PGP). Sixth, phosphatidylglycerophosphatase and protein-tyrosine phosphatase dephosphorylates PGP to form phosphatidylglycerol (PG). Last, cardiolipin synthase catalyzes the synthesis of cardiolipin by transferring a phosphatidyl group from a second CDP-diacylglycerol to PG. It requires a divalent metal cation cofactor.

Reactions among these elements:
1. Dihydroxyacetone phosphate + NADH => Glycerol 3-phosphate + NAD; catalyst: Glycerol-3-phosphate dehydrogenase [NAD(+)], cytoplasmic (GPD1)
2. CDP-DG(15:0/15:0) + Glycerol 3-phosphate => PGP(15:0/15:0) + Cytidine monophosphate; catalyst: CDP-diacylglycerol--glycerol-3-phosphate 3-phosphatidyltransferase, mitochondrial
3. Pentadecanoyl-CoA + Glycerol 3-phosphate => Coenzyme A + LysoPA(15:0/0:0); catalyst: Glycerol-3-phosphate acyltransferase (GPAM), glycerol-3-phosphate acyltransferase
4. LysoPA(15:0/0:0) + Pentadecanoyl-CoA => Coenzyme A + PA(15:0/15:0); catalyst: 1-Acyl-sn-glycerol-3-phosphate acyltransferase epsilon

Proteins:
Glycerol-3-phosphate dehydrogenase [NAD(+)], cytoplasmic (GPD1, P21695); 1-Acyl-sn-glycerol-3-phosphate acyltransferase epsilon (AGPAT5, Q9NUQ2); Phosphatidate cytidylyltransferase 2 (CDS2, O95674); CDP-diacylglycerol--glycerol-3-phosphate 3-phosphatidyltransferase, mitochondrial (PGS1, Q32NB8); Phosphatidylglycerophosphatase and protein-tyrosine phosphatase 1 (PTPMT1, Q8WUK0); Cardiolipin synthase (CRLS1, Q9UJA2); Glycerol-3-phosphate acyltransferase

Genes in the diagram:
GPAM

Metabolites:
CDP-DG(15:0/15:0); CDP-DG(a-15:0/a-21:0); Coenzyme A; Cytidine monophosphate; Cytidine triphosphate; Dihydroxyacetone phosphate; Glycerol 3-phosphate; Hydrogen Ion; LysoPA(15:0/0:0); NAD; NADH; PA(15:0/15:0); Pentadecanoyl-CoA; PG(16:0/16:0); PGP(15:0/15:0); Phosphate; Pyrophosphate; Water

References:
PMID 16678169, PMID 21173190, PMID 22409430, PMID 16460752, PMID 24549054, PMID 7772607, PMID 14702039, PMID 17974005